1496.3132.PATRIC.KEGGprot.bhi (csbl/cdifficile_diet_interactions): Selenocompound metabolism
Organism: an organism or community that the file does not name
8 reactions and 27 genes.
The model file names no subsystems; reactions are grouped by the subsystem or pathway that their identifiers have in BiGG, VMH, KEGG or MetaCyc, so a group may be only a fragment of its pathway.
The model names genes by KEGG entries, such as cdc:CD196_2575. These are probably homologs, not this organism's own genes.

1. Selenocystathionine L-homocysteine-lyase (deaminating) (rxn03379_c), EC 4.4.1.8
   Selenocystathionine + H2O <=> Selenohomocysteine + NH3 + Pyruvate  (cytosol)
   Genes: cdc:CD196_2575 or fpe:Ferpe_0257 or cdc:CD196_2330 or cdc:CD196_3217 or cdc:CD196_2817 or cdc:CD196_1806 or cdc:CD196_2537

2. 5-methyltetrahydropteroyltri-L-glutamate:L-selenohomocysteine Se-methyltransferase (rxn16206_c), EC 2.1.1.13, 2.1.1.14
   5-Methyltetrahydropteroyltri-L-glutamate + Selenohomocysteine <=> Tetrahydropteroyltri-L-glutamate + Selenomethionine  (cytosol)
   Genes: eel:EUBELI_01383 or cdc:CD196_3388

3. Selenomethionine methanethiol-lyase (deaminating) (rxn03263_c), EC 4.4.1.1, 4.4.1.11
   Selenomethionine + H2O <=> Methaneselenol + NH3 + 2-Oxobutyrate  (cytosol)
   Genes: cdf:CD630_35770 or cbi:CLJ_B0032 or cdc:CD196_3369

4. methaneselenol:NADP+ oxidoreductase (rxn16213_c), EC 1.8.1.9
   Methylselenic acid + 2 NADPH + 3 H+ <=> 2 H2O + 2 NADP + Methaneselenol  (cytosol)
   Genes: mkr:MKOR_10210 or cdf:CD630_21170 or mcht:MCHIJ_41150 or cdf:CD630_23560 or chy:CHY_0560 or pdc:CDIF630_01876

5. ATP:selenate adenylyltransferase (rxn23129_c), EC 2.7.7.4
   Selenate + ATP <=> Adenylylselenate + PPi  (cytosol)
   Genes: ebi:EbC_35320 or dvn:HQ394_03370 or siw:GH266_22410 or cace:CACET_c13400 or age:AA314_06455 or azz:DEW08_13305

6. Hydrogen selenide:NADP+ oxidoreductase (rxn32752_c), EC 1.8.1.-, 1.8.1.9
   Selenite + 3 NADPH + 4 H+ <=> Selenide + 3 H2O + 3 NADP  (cytosol)
   Genes: mkr:MKOR_10210 or cdf:CD630_21170 or mcht:MCHIJ_41150 or cdf:CD630_23560 or chy:CHY_0560 or pdc:CDIF630_01876

7. Selenide,Water Dikinase (rxn27531_c), EC 2.7.9.3
   H2O + ATP + Selenide <=> Phosphate + AMP + H+ + Selenophosphate  (cytosol)
   Genes: cdc:CD196_2341

8. Selenocysteine synthase (rxn35492_c), EC 2.9.1.1
   Selenophosphate + L-Seryl-tRNA(Sec) <=> L-Selenocysteinyl-tRNA(Sec) + Phosphate + 2 H+  (cytosol)
   Genes: cdc:CD196_3455 or cdc:CD196_2340